485.9947 (emmamglass/PATHGENN): Xylene degradation
Organism: Neisseria gonorrhoeae
3 reactions and 2 genes.
The model file names no subsystems; reactions are grouped by the subsystem or pathway that their identifiers have in BiGG, VMH, KEGG or MetaCyc, so a group may be only a fragment of its pathway.
Gene identifiers with a prefix, such as fam:OYT1_ch0909, appear to be sequence matches in KEGG and can belong to other species.

1. 4-Methylcatechol:oxygen 2,3-oxidoreductase(decyclizing), EC 1.13.11.2
   4-Methylcatechol + O2 → 2-Hydroxy-5-methyl-cis,cis-muconic semialdehyde + H+  (cytosol)
   Genes: fam:OYT1_ch0909

2. 3-Methylcatechol:oxygen 2,3-oxidoreductase(decyclizing), EC 1.13.11.2
   3-Methylcatechol + O2 → 2-Hydroxy-6-oxo-hept-2,4-dienoate + H+  (cytosol)
   Genes: fam:OYT1_ch0909

3. 2-Hydroxy-5-Methyl-Cis,Cis-Muconate 2-Oxo-5-Methyl-Cis-Muconate Isomerase, EC 5.3.2.-
   2-Hydroxy-5-methyl-cis,cis-muconate ⇌ 2-Oxo-5-methyl-cis-muconate  (cytosol)
   Genes: ngo:NGO1048